One subsystem of AGORA2 Arcobacter butzleri RM4018, a genome-scale metabolic model of Arcobacter butzleri RM4018, version 2.01: 18 reactions and 21 genes.

reaction | equation | compartment | EC | gene rule | PMID
1-Pyrroline-4-hydroxy-2-carboxylate aminohydrolase (decyclizing) | 1-Pyrroline-4-hydroxy-2-carboxylate + H2O + H+ <-> 2,5-Dioxopentanoate + Ammonium | cytosol | 3.5.4.22 | g.1095.peg.1218 | -
5-deoxyadenosine nuclosidase | 5-Deoxyadenosine + H2O -> 5-deoxyribose + Adenine | cytosol | - | - | -
acetylglutamate kinase | N-acetyl-L-glutamate(2-) + ATP -> N-acetyl-L-gamma-glutamyl phosphate(3-) + ADP | cytosol | 2.7.2.8 | 367737.6.1758_19_1.peg | -
N-acetylornithine carbamoyltransferase | N(2)-acetyl-L-ornithine + Carbamoyl phosphate -> N-Acetyl-L-citrulline + phosphate | cytosol | 2.1.3.9 | 367737.4.peg.1226 | -
acetylornithine transaminase | N(2)-acetyl-L-ornithine + 2-Oxoglutarate <-> 2-acetamido-5-oxopentanoate + L-glutamate | cytosol | 2.6.1.11 | 367737.6.973_7.peg | -
glutamate 5-kinase | ATP + L-glutamate -> ADP + L-Glutamate 5-phosphate | cytosol | 2.7.2.11 | 367737.6.1579.peg | -
arginine decarboxylase | L-arginine + H+ -> agmatinium(2+) + CO2 | cytosol | 4.1.1.19 | g.1095.peg.2106 | -
agmatinase | agmatinium(2+) + H2O -> Putrescine + Urea | cytosol | 3.5.3.11 | g.1095.peg.406 | -
urease | H2O + 2 H+ + Urea -> CO2 + 2 Ammonium | cytosol | 3.5.1.5 | (g.1095.peg.2125 and g.1095.peg.2125 and g.1095.peg.2138) or (g.1095.peg.2153 and g.1095.peg.2142 and g.1095.peg.2080 and g.1095.peg.2197) | -
L-Erythro-4-Hydroxyglutamate:2-Oxoglutarate Aminotransferase | 2-Oxoglutarate + erythro-4-hydroxy-L-glutamate(1-) -> 4-hydroxy-2-oxoglutarate(2-) + L-glutamate | cytosol | 2.6.1.1 | g.1095.peg.756 or g.1095.peg.1200 or g.1095.peg.2251 | -
gamma-glutamyl-gamma aminobutyric acid dehydrogenase | gamma-glutamyl-gamma-butyraldehyde + H2O + NADP+ <-> gamma-glutamyl-gamma aminobutyric acid + 2 H+ + NADPH | cytosol | 1.2.1.- | g.1095.peg.701 | -
Gamma-glutamyl-gamma aminobutyric acid dehydrogenase, NAD | gamma-glutamyl-gamma-butyraldehyde + H2O + NAD+ <-> gamma-glutamyl-gamma aminobutyric acid + 2 H+ + NADH | cytosol | 1.2.1.- | g.1095.peg.701 | -
ornithine transaminase | 2-Oxoglutarate + Ornithine -> L-Glutamate 5-semialdehyde + L-glutamate | cytosol | 2.6.1.13 | g.1095.peg.1536 or g.1095.peg.577 | -
L-ProlineNADP+ 5-oxidoreductase | NADP+ + L-proline <-> 1-Pyrroline-5-carboxylate + 2 H+ + NADPH | cytosol | 1.5.1.2 | 367737.4.peg.577 | -
L-ProlineNAD+ 5-Oxidoreductase | NAD+ + L-proline -> 1-Pyrroline-5-carboxylate + 2 H+ + NADH | cytosol | 1.5.1.2, 1.5.99.8 | g.1095.peg.1369 | -
N-succinyl-L-citrulline desuccinylase (spontaneous) | H2O + N-succinyl-L-citrulline -> L-citrulline + H+ + Succinate | cytosol | - | - | -
putative succinylornthine synthesis (hypothetical reaction) | Ornithine + Succinate -> H2O + N2-Succinyl-L-ornithine | cytosol | - | - | -
Succinylornithine transaminase | 2-Oxoglutarate + N2-Succinyl-L-ornithine -> L-glutamate + N2-Succinyl-L-glutamate 5-semialdehyde | cytosol | 2.6.1.81 | g.1095.peg.577 or g.1095.peg.1536 | -

Subsystem: Arginine and proline metabolism